Vitamin B2 metabolism in Escherichia coli p0305293 14
Subsystem of AGORA2 Escherichia coli p0305293 14, a genome-scale metabolic model of Escherichia coli p0305293 14, version 2.01. It holds 14 reactions and 13 genes.

1. 3,4-Dihydroxy-2-butanone-4-phosphate synthase, EC 4.1.99.12
   D-ribulose 5-phosphate(2-) => 3,4-dihydroxy-2-butanone 4-phosphate + Formate + proton  (cytosol)
   Genes: 1125646.3.3799_6.peg
   MetaNetX MNXR26412

2. riboflavin synthase, EC 2.5.1.9
   4-(1-D-Ribitylamino)-5-aminouracil + 3,4-dihydroxy-2-butanone 4-phosphate => 6,7-Dimethyl-8-(1-D-ribityl)lumazine + 2 Water + hydrogenphosphate  (cytosol)
   Genes: 1125646.3.768_8.peg
   MetaNetX MNXR82301

3. riboflavin synthase, EC 2.5.1.9
   2 6,7-Dimethyl-8-(1-D-ribityl)lumazine => 4-(1-D-Ribitylamino)-5-aminouracil + Riboflavin  (cytosol)
   Genes: 1125646.3.2176_10.peg
   MetaNetX MNXR84099

4. Riboflavin Kinase, EC 2.7.1.26
   ATP + Riboflavin => ADP + FMN + proton  (cytosol)
   Genes: 1125646.3.377_19_17.peg
   KEGG R00549; MetaNetX MNXR103429

5. FMN Adenylyltransferase, EC 2.7.7.2
   ATP + FMN + proton => Flavin adenine dinucleotide oxidized + Diphosphate  (cytosol)
   Genes: 1125646.3.377_19_17.peg
   Rhea 17240; KEGG R00161; MetaNetX MNXR95501

6. FMN reductase, EC 1.5.1.29
   FMN + proton + Nicotinamide adenine dinucleotide - reduced => Reduced FMN + Nicotinamide adenine dinucleotide  (cytosol)
   Genes: ECP030529314_RS07025
   MetaNetX MNXR69003

7. diaminohydroxyphosphoribosylaminopryrimidine deaminase (25drapp), EC 3.5.4.26
   2,5-Diamino-6-(ribosylamino)-4-(3H)-pyrimidinone 5-phosphate + Water + proton => 5-Amino-6-(5-phosphoribosylamino)uracil + Ammonium  (cytosol)
   Genes: 1125646.3.767_2_5.peg

8. 5-amino-6-(5-phosphoribosylamino)uracil reductase, EC 1.1.1.193
   5-Amino-6-(5-phosphoribosylamino)uracil + proton + Nicotinamide adenine dinucleotide phosphate - reduced => 5-Amino-6-(5-phosphoribitylamino)uracil + Nicotinamide adenine dinucleotide phosphate  (cytosol)
   Genes: 1125646.3.767_2_5.peg
   MetaNetX MNXR745

9. pyrimidine phosphatase, EC 3.1.3.-
   5-Amino-6-(5-phosphoribitylamino)uracil + Water => 4-(1-D-Ribitylamino)-5-aminouracil + hydrogenphosphate  (cytosol)
   MetaNetX MNXR4352

10. Ferroxidase, EC 1.16.3.1
   4 Fe2+ + 4 proton + O2 => 4 Fe3+ + 2 Water  (cytosol)
   Genes: ECP030529314_RS06350
   MetaNetX MNXR2250

11. GTP cyclohydrolase II, EC 3.5.4.25
   GTP + 3 Water => 2,5-Diamino-6-hydroxy-4-(5-phosphoribosylamino)-pyrimidine + Formate + 2 proton + Diphosphate  (cytosol)
   Genes: 1125646.3.1755.peg
   MetaNetX MNXR2835

12. diaminohydroxyphosphoribosylaminopyrimidine deaminase, EC 3.5.4.26
   2,5-Diamino-6-hydroxy-4-(5-phosphoribosylamino)-pyrimidine + Water + proton => 5-Amino-6-(5-phosphoribosylamino)uracil + Ammonium  (cytosol)
   Genes: ECP030529314_RS03990 and ECP030529314_RS03990
   MetaNetX MNXR82287

13. GTP diphosphokinase, EC 2.7.6.5
   ATP + GTP => AMP + Guanosine 3-diphosphate 5-triphosphate + proton  (cytosol)
   Genes: ECP030529314_RS17535 or ECP030529314_RS22320
   MetaNetX MNXR69192

14. 5-Nucleotidase (dTMP), EC 3.1.3.35, 3.1.3.5, 3.1.3.89
   Water + NMN => hydrogenphosphate + N-Ribosylnicotinamide  (cytosol)
   Genes: ECP030529314_RS04340 or ECP030529314_RS24160
   MetaNetX MNXR15016

Genes: 1125646.3.767_2_5.peg, 1125646.3.3799_6.peg, ECP030529314_RS03990, ECP030529314_RS06350, 1125646.3.377_19_17.peg, ECP030529314_RS07025, 1125646.3.1755.peg, ECP030529314_RS17535, ECP030529314_RS22320, ECP030529314_RS04340, ECP030529314_RS24160, 1125646.3.768_8.peg, 1125646.3.2176_10.peg